META-1 (Salb-GEM): narbomycin, pikromycin and novapikromycin biosynthesis
Organism: Streptomyces albus J1074
4 reactions and 7 genes.

1. narbomycin C14-monooxygenase, EC 1.14.15.33
   narbomycin + oxygen + 2 H+ + 2 Reduced-ferredoxins → neopikromycin + 2 Oxidized-ferredoxins + H2O  (system)
   Genes: AGI86961.1 or AGI87209.1 or AGI88385.1 or AGI88661.1 or AGI88691.1 or AGI88712.1
   Evidence: PMID 16724858

2. editing thioesterase;narbonolide synthase, EC 2.3.1.240
   6 (S)-methylmalonyl-CoA + malonyl-CoA + 5 NADPH + 12 H+ → 7 CO2 + 7 CoA + narbonolide + 5 NADP+ + 2 H2O  (system)
   Genes: AGI88986.1

3. narbomycin C12-monooxygenase, EC 1.14.15.33
   narbomycin + oxygen + 2 H+ + 2 Reduced-ferredoxins → pikromycin + 2 Oxidized-ferredoxins + H2O  (system)
   Genes: AGI86961.1 or AGI87209.1 or AGI88385.1 or AGI88661.1 or AGI88691.1 or AGI88712.1

4. pikromycin C14-monooxygenase, EC 1.14.15.33
   pikromycin + oxygen + 2 H+ + 2 Reduced-ferredoxins → novapikromycin + 2 Oxidized-ferredoxins + H2O  (system)
   Genes: AGI86961.1 or AGI87209.1 or AGI88385.1 or AGI88661.1 or AGI88691.1 or AGI88712.1
   Evidence: PMID 16724858

Genes: AGI86961.1, AGI87209.1, AGI88385.1, AGI88661.1, AGI88691.1, AGI88712.1, AGI88986.1